Propanoate metabolism in Bacillus thuringiensis MC28
Subsystem of Path2Models BMID000000142330, a genome-scale metabolic model of Bacillus thuringiensis MC28. It holds 20 reactions and 27 genes.
The model assigns no subsystems; reactions are grouped by the KEGG pathway of their KEGG reaction, so a group may be only a fragment of its pathway. Arrows are two-way because the pipeline did not curate directions.

1. glycerone-phosphate phosphate-lyase (methylglyoxal-forming) (MNXR3520_i), EC 4.2.3.3
   methylglyoxal + phosphate <=> glycerone phosphate  (intracellular)
   Genes: MC28_0767

2. Acetyl-CoA:carbon-dioxide ligase (ADP-forming) (MNXR358_i), EC 6.4.1.2
   H(+) + malonyl-CoA(5-) + ADP + phosphate <=> acetyl-CoA(4-) + ATP + bicarbonate  (intracellular)
   Genes: MC28_1730 or MC28_1731 or MC28_3476 or MC28_3477 or MC28_3878 or MC28_3879

3. Acetyl-CoA:acetyl-CoA C-acetyltransferase (MNXR341_i), EC 2.3.1.16, 2.3.1.9
   CoA + acetoacetyl-CoA(4-) <=> 2 acetyl-CoA(4-)  (intracellular)
   Genes: MC28_2773 or MC28_3314 or MC28_4580

4. 3-Oxopropanoate:NAD+ oxidoreductase (decarboxylating, CoA-acetylating) (MNXR3607_i), EC 1.2.1.-, 1.2.1.18, 1.2.1.27
   CoA + 3-oxopropanoate + NAD(+) <=> NADH(2-) + CO(2) + acetyl-CoA(4-)  (intracellular)
   Genes: MC28_1562 or MC28_2416 or MC28_G010

5. 3-Oxopropanoate:NADP+ oxidoreductase (decarboxylating, CoA-acetylating) (MNXR5704_i), EC 1.2.1.-, 1.2.1.18
   CO(2) + acetyl-CoA(4-) + NADPH <=> CoA + 3-oxopropanoate + NADP(+)  (intracellular)
   Genes: MC28_1562 or MC28_2416 or MC28_G010

6. beta-alanine:2-oxoglutarate aminotransferase (MNXR32735_i), EC 2.6.1.19, 2.6.1.55
   3-oxopropanoate + L-glutamate <=> beta-alanine zwitterion + 2-oxoglutarate  (intracellular)
   Genes: MC28_5039

7. L-Alanine:3-oxopropanoate aminotransferase (MNXR738_i), EC 2.6.1.18
   3-oxopropanoate + L-alanine zwitterion <=> beta-alanine zwitterion + pyruvate  (intracellular)
   Genes: MC28_5039

8. 3-oxopropanoate:NADP+ oxidoreductase (CoA-malonylating) (MNXR8994_i), EC 1.2.1.-, 1.2.1.18, 1.2.1.75
   H(+) + malonyl-CoA(5-) + NADPH <=> CoA + 3-oxopropanoate + NADP(+)  (intracellular)
   Genes: MC28_1562 or MC28_2416 or MC28_G010

9. Acetoacetyl-CoA:acetate CoA-transferase (MNXR340_i), EC 2.8.3.8
   acetoacetate + acetyl-CoA(4-) <=> acetoacetyl-CoA(4-) + acetate  (intracellular)
   Genes: MC28_1465

10. (S)-Methylmalonate semialdehyde:NAD+ oxidoreductase (CoA-propanoylating) (MNXR3609_i), EC 1.2.1.27
   CoA + NAD(+) + (S)-methylmalonate semialdehyde <=> NADH(2-) + CO(2) + propionyl-CoA(4-)  (intracellular)
   Genes: MC28_1562 or MC28_2416 or MC28_G010

11. 3-Oxopropanoate:NAD+ oxidoreductase (decarboxylating, CoA-acetylating) (MNXR15324_i), EC 1.2.1.18
   H(+) + NADH(2-) + (R)-methylmalonyl-CoA(5-) <=> CoA + NAD(+) + (S)-methylmalonate semialdehyde  (intracellular)
   Genes: MC28_1562 or MC28_2416 or MC28_G010

12. 2-Hydroxybutyrate:NAD+ oxidoreductase (MNXR96_i), EC 1.1.1.27
   H(+) + NADH(2-) + 2-oxobutanoate <=> 2-hydroxybutyrate + NAD(+)  (intracellular)
   Genes: MC28_1133 or MC28_4160 or MC28_4265

13. propanoyl-CoA:phosphate propanoyltransferase (MNXR4501_i), EC 2.3.1.8, 2.3.1.n10
   CoA + propanoyl phosphate <=> propionyl-CoA(4-) + phosphate  (intracellular)
   Genes: MC28_4620

14. propanoyl-CoA:formate C-propanoyltransferase (MNXR3938_i), EC 2.3.1.54
   formate + propionyl-CoA(4-) <=> CoA + 2-oxobutanoate  (intracellular)
   Genes: MC28_5235

15. Propionyladenylate:CoA propionyltransferase (MNXR5630_i), EC 6.2.1.1, 6.2.1.17
   H(+) + AMP + propionyl-CoA(4-) <=> CoA + propanoyl-AMP(1-)  (intracellular)
   Genes: MC28_1735 or MC28_3923 or MC28_3942

16. ATP:propanoate adenylyltransferase (MNXR5887_i), EC 2.8.3.1, 6.2.1.1, 6.2.1.17
   H(+) + ATP + propionate <=> diphosphate(3-) + propanoyl-AMP(1-)  (intracellular)
   Genes: MC28_1735 or MC28_3923 or MC28_3942

17. 2-Hydroxybutane-1,2,3-tricarboxylate hydro-lyase (MNXR3440_i), EC 4.2.1.79
   (2R,3S)-2-methylcitrate <=> (Z)-but-2-ene-1,2,3-tricarboxylate + H2O  (intracellular)
   Genes: MC28_1558

18. ATP:propanoate phosphotransferase (MNXR4375_i), EC 2.7.2.1, 2.7.2.15
   ATP + propionate <=> propanoyl phosphate + ADP  (intracellular)
   Genes: MC28_3915

19. Succinate:CoA ligase (ADP-forming) (MNXR4958_i), EC 6.2.1.4, 6.2.1.5
   ADP + phosphate + succinyl-CoA(5-) <=> CoA + succinate(2-) + ATP  (intracellular)
   Genes: MC28_3058 or MC28_3059

20. Succinate:CoA ligase (GDP-forming) (MNXR55927_i), EC 6.2.1.4
   H(+) + CoA + succinate(2-) + GTP <=> GDP(2-) + phosphate + succinyl-CoA(5-)  (intracellular)
   Genes: MC28_3058 or MC28_3059